One subsystem of reconB (resendislab/Modeling_Heterogeneity_Cancer_Metabolism_MICOM), a genome-scale metabolic model of Homo sapiens: 158 reactions and 68 genes (part 2 of 2).

78. Dopamine secretion via secretory vesicle (ATP driven)
   H2O [cytoplasm] + ATP(4-) [cytoplasm] + dopaminium(1+) [cytoplasm] => ADP(3-) [cytoplasm] + H+ [cytoplasm] + phosphate [cytoplasm] + dopaminium(1+) [extracellular space]
   Genes: SLC18A1 [HGNC:10934] or SLC18A2 [HGNC:10935]
   Evidence: PMID 12827358, 15383652
   Note: SAB This reaction represents the ATP driven secretion of dopa from the cell. It leaves out the vesicle because that is not a compartment. ATP:H ratio is assumed as 1:3 for vacuolar ATPase and substrate:h ratio is 1:2. This gives a 3:2 ratio for substrate:ATP

79. Noradrenaline secretion via secretory vesicle (ATP driven)
   H2O [cytoplasm] + ATP(4-) [cytoplasm] + noradrenaline [cytoplasm] => ADP(3-) [cytoplasm] + H+ [cytoplasm] + phosphate [cytoplasm] + noradrenaline [extracellular space]
   Genes: SLC18A1 [HGNC:10934] or SLC18A2 [HGNC:10935]
   Evidence: PMID 12827358, 15383652
   Note: SAB This reaction represents the ATP driven secretion of nrpphr from the cell. It leaves out the vesicle because that is not a compartment. ATP:H ratio is assumed as 1:3 for vacuolar ATPase and substrate:h ratio is 1:2. This gives a 3:2 ratio for substrate:ATP

80. bile acid intracellular transport
   taurocholate [extracellular space] <=> taurocholate [cytoplasm]
   Note: unknown mechanism, however bile acids need to be secreted out of the cell NJ

81. Transport of 5-oxoprolinate
   2 sodium(1+) [extracellular space] + 5-oxoprolinate [extracellular space] <=> 2 sodium(1+) [cytoplasm] + 5-oxoprolinate [cytoplasm]

82. Amino Acid-Polyamine-Organocation (APC) TCDB:2.A.3.8.15
   L-lysinium(1+) [extracellular space] + L-proline [cytoplasm] => L-lysinium(1+) [cytoplasm] + L-proline [extracellular space]
   Genes: SLC7A9 [HGNC:11067]
   Evidence: PMID 14770309, 14770310

83. Active transport
   H2O [cytoplasm] + ATP(4-) [cytoplasm] + sulfate [cytoplasm] => ADP(3-) [cytoplasm] + H+ [cytoplasm] + phosphate [cytoplasm] + sulfate [extracellular space]
   Evidence: PMID 15297262

84. L-Serine/Glutamine reversible exchange
   L-glutamine [cytoplasm] + L-serine [extracellular space] <=> L-glutamine [extracellular space] + L-serine [cytoplasm]
   Genes: SLC3A2 [HGNC:11026] and SLC7A10 [HGNC:11058]
   Evidence: PMID 10734121, 10863037, 14770310

85. Amino Acid-Polyamine-Organocation (APC) TCDB:2.A.3.8.15
   L-serine [cytoplasm] + L-lysinium(1+) [extracellular space] => L-serine [extracellular space] + L-lysinium(1+) [cytoplasm]
   Genes: SLC7A9 [HGNC:11067]
   Evidence: PMID 14770309, 14770310

86. cholate transport via sodium cotransport
   2 sodium(1+) [extracellular space] + Cholate c [extracellular space] => 2 sodium(1+) [cytoplasm] + Cholate c [cytoplasm]
   Genes: SLC10A1 [HGNC:10905] or SLC10A2 [HGNC:10906]
   Evidence: PMID 12851823, 7592981, 8132774, 9109432
   Note: electrogenic uptake NJ

87. estrone-3-sulfate transport via sodium cotransport
   2 sodium(1+) [extracellular space] + estrone 3-sulfate(1-) [extracellular space] => 2 sodium(1+) [cytoplasm] + estrone 3-sulfate(1-) [cytoplasm]
   Genes: SLC10A1 [HGNC:10905]
   Evidence: PMID 12851823, 8132774
   Note: electrogenic uptake NJ

88. Organic anion transporter 5 Utilized transport
   estrone 3-sulfate(1-) [extracellular space] <=> estrone 3-sulfate(1-) [cytoplasm]
   Genes: SLC22A10 [HGNC:18057]
   Evidence: PMID 11023036, 12739169, 12856180, 12883891, 1554704, 18021224, 4553030, 793184, 8725559, 8781017

89. glycocholate transport via sodium cotransport
   2 sodium(1+) [extracellular space] + glycocholate [extracellular space] => 2 sodium(1+) [cytoplasm] + glycocholate [cytoplasm]
   Genes: SLC10A1 [HGNC:10905] or SLC10A2 [HGNC:10906]
   Evidence: PMID 12851823, 7592981, 8132774, 9109432
   Note: electrogenic uptake NJ

90. L-lysine transport in via sodium symport
   sodium(1+) [extracellular space] + L-lysinium(1+) [extracellular space] => sodium(1+) [cytoplasm] + L-lysinium(1+) [cytoplasm]
   Genes: SLC22A5 [HGNC:10969] or SLC6A14 [HGNC:11047]
   Evidence: PMID 11133652, 12719981

91. Na+-Cl- cotransport
   sodium(1+) [extracellular space] + chloride [extracellular space] => sodium(1+) [cytoplasm] + chloride [cytoplasm]
   Genes: SLC12A3 [HGNC:10912]
   Evidence: PMID 12739168, 8528245, 8670281, 8812482

92. uridine transport in via sodium symport
   sodium(1+) [extracellular space] + uridine [extracellular space] => sodium(1+) [cytoplasm] + uridine [cytoplasm]
   Genes: SLC28A1 [HGNC:11001] or SLC28A2 [HGNC:11002] or SLC28A3 [HGNC:16484]
   Evidence: PMID 12856181

93. uridine facilated transport in cytosol
   uridine [extracellular space] <=> uridine [cytoplasm]
   Genes: SLC29A1 [HGNC:11003] or SLC29A2 [HGNC:11004]
   Evidence: PMID 10722669, 12838422

94. Major Facilitator(MFS) TCDB:2.A.18.6.3
   sodium(1+) [extracellular space] + L-aspartate(1-) [extracellular space] => sodium(1+) [cytoplasm] + L-aspartate(1-) [cytoplasm]
   Evidence: PMID 10823827

95. Major Facilitator(MFS) TCDB:2.A.18.6.3
   sodium(1+) [extracellular space] + L-glutamate(1-) [extracellular space] => sodium(1+) [cytoplasm] + L-glutamate(1-) [cytoplasm]
   Evidence: PMID 10823827

96. Orotate-Glutamate Antiport
   L-glutamate(1-) [cytoplasm] + orotate [extracellular space] <=> L-glutamate(1-) [extracellular space] + orotate [cytoplasm]
   Genes: SLC22A7 [HGNC:10971]

97. Postulated transport reaction
   orotate [extracellular space] <=> orotate [cytoplasm]
   Evidence: PMID 7419607

98. Glycoside-Pentoside-Hexuronide (GPH):Cation Symporter TCDB:2.A.28.1.1
   2 sodium(1+) [extracellular space] + taurochenodeoxycholate [extracellular space] => 2 sodium(1+) [cytoplasm] + taurochenodeoxycholate [cytoplasm]
   Genes: SLC10A1 [HGNC:10905]
   Evidence: PMID 11076396, 11819755, 17404808, 6384004

99. bile acid intracellular transport
   taurochenodeoxycholate [extracellular space] <=> taurochenodeoxycholate [cytoplasm]
   Note: unknown mechanism, however bile acids need to be secreted out of the cell NJ

100. Glycoside-Pentoside-Hexuronide (GPH):Cation Symporter TCDB:2.A.28.1.1
   2 sodium(1+) [extracellular space] + glycochenodeoxycholate [extracellular space] => 2 sodium(1+) [cytoplasm] + glycochenodeoxycholate [cytoplasm]
   Genes: SLC10A1 [HGNC:10905]
   Evidence: PMID 11076396, 11819755, 17404808, 6384004

101. Glycoside-Pentoside-Hexuronide (GPH):Cation Symporter TCDB:2.A.28.1.1
   2 sodium(1+) [extracellular space] + glycolithocholate [extracellular space] => 2 sodium(1+) [cytoplasm] + glycolithocholate [cytoplasm]
   Genes: SLC10A1 [HGNC:10905]
   Evidence: PMID 11076396, 11819755, 17404808, 6384004

102. Glycoside-Pentoside-Hexuronide (GPH):Cation Symporter TCDB:2.A.28.1.1
   2 sodium(1+) [extracellular space] + glycoursodeoxycholate [extracellular space] => 2 sodium(1+) [cytoplasm] + glycoursodeoxycholate [cytoplasm]
   Genes: SLC10A1 [HGNC:10905]
   Evidence: PMID 11076396, 11819755, 17404808, 6384004

103. Major Facilitator(MFS) TCDB:2.A.1.14.6
   sodium(1+) [extracellular space] + phosphate [extracellular space] => phosphate [cytoplasm] + sodium(1+) [cytoplasm]
   Genes: SLC17A1 [HGNC:10929]
   Evidence: PMID 12811560

104. transport of L-Lysine into the intestinal cells by ATB0 transporter
   2 sodium(1+) [extracellular space] + L-lysinium(1+) [extracellular space] + chloride [extracellular space] => 2 sodium(1+) [cytoplasm] + L-lysinium(1+) [cytoplasm] + chloride [cytoplasm]
   Genes: SLC6A14 [HGNC:11047]
   Evidence: PMID 18195088
   Note: ATB0 is both sodium and chloride coupled, with reaction stoichiometry 2Na+:1cl:1amino acid. The transporter is localted in the intestine, has a broad substrate specificity (both neutral and cationic amino acids), but is not involved in the transport of aspartate, glutamate and proline (PMID:18195088).

105. adenosine transport (1:2 Na/Adn cotransport)
   2 sodium(1+) [extracellular space] + adenosine [extracellular space] => 2 sodium(1+) [cytoplasm] + adenosine [cytoplasm]
   Genes: SLC28A3 [HGNC:16484]

106. inosine transport in via sodium (1:2) symport
   2 sodium(1+) [extracellular space] + inosine [extracellular space] => 2 sodium(1+) [cytoplasm] + inosine [cytoplasm]
   Genes: SLC28A3 [HGNC:16484]

107. Inosine transport (diffusion)
   inosine [extracellular space] <=> inosine [cytoplasm]
   Genes: SLC29A1 [HGNC:11003] or SLC29A2 [HGNC:11004]
   Evidence: PMID 10722669, 12838422

108. uridine transport in via sodium symport (1:2)
   2 sodium(1+) [extracellular space] + uridine [extracellular space] => 2 sodium(1+) [cytoplasm] + uridine [cytoplasm]
   Genes: SLC28A3 [HGNC:16484]

109. Amino Acid-Polyamine-Organocation (APC) TCDB:2.A.3.8.15
   L-threonine [cytoplasm] + L-lysinium(1+) [extracellular space] => L-threonine [extracellular space] + L-lysinium(1+) [cytoplasm]
   Genes: SLC7A9 [HGNC:11067]
   Evidence: PMID 14770309, 14770310

110. Amino Acid-Polyamine-Organocation (APC) TCDB:2.A.3.8.15
   L-glutamine [cytoplasm] + L-lysinium(1+) [extracellular space] => L-glutamine [extracellular space] + L-lysinium(1+) [cytoplasm]
   Genes: SLC7A9 [HGNC:11067]
   Evidence: PMID 14770309, 14770310

111. glucose transport via membrane vesicle
   D-glucopyranose [endoplasmic reticulum] => D-glucopyranose [extracellular space]
   Evidence: PMID 11882499

112. gt1a hs transport
   alpha-Neu5Ac-(2->8)-alpha-Neu5Ac-(2->3)-beta-Gal-(1->3)-beta-GalNAc-(1->4)-[alpha-Neu5Ac-(2->3)]-beta-Gal-(1->4)-beta-Glc-(1<->1')-Cer [cytoplasm] <=> alpha-Neu5Ac-(2->8)-alpha-Neu5Ac-(2->3)-beta-Gal-(1->3)-beta-GalNAc-(1->4)-[alpha-Neu5Ac-(2->3)]-beta-Gal-(1->4)-beta-Glc-(1<->1')-Cer [extracellular space]
   Evidence: PMID 8206147
   Note: unknown mechanism for transport - intracellular transport occurs, most details are unknown - see for example Varki glycobiology text or numerous reviews (PMID: 8206147) - extracellular transport is also made available since metabolites can get to outer plasma membrane NJ

113. hydrogen peroxide transport via diffusion
   hydrogen peroxide [extracellular space] <=> hydrogen peroxide [cytoplasm]
   Evidence: PMID 2989289

114. keratan sulfate II (core2) transport, golgi to extracellular
   keratan sulfate II (core 2-linked) [Golgi apparatus] => keratan sulfate II (core 2-linked) [extracellular space]

115. L-lysine transport via diffusion (extracellular to cytosol)
   L-lysinium(1+) [extracellular space] => L-lysinium(1+) [cytoplasm]
   Genes: SLC7A1 [HGNC:11057] or SLC7A2 [HGNC:11060] or SLC7A3 [HGNC:11061] or SLC38A4 [HGNC:14679]
   Evidence: PMID 11342143, 11414754, 11591158, 11891586, 12049641, 1348489, 14770310, 7534987, 8954799

116. monoacylglycerol 2 transport, EC 1.2.1.5
   monoglyceride [extracellular space] <=> monoglyceride [cytoplasm]
   Evidence: PMID 10344773

117. ammonia transport via proton antiport
   ammonium [cytoplasm] + H+ [extracellular space] <=> H+ [cytoplasm] + ammonium [extracellular space]
   Genes: RHAG [HGNC:10006] or RHBG [HGNC:14572]
   Evidence: PMID 10444453, 11024028, 12920597, 1417776, 14966114, 15284342, 8595899

118. o2 transport (diffusion)
   dioxygen [extracellular space] <=> dioxygen [cytoplasm]
   Note: tv renamed from O2TP to O2t to avoid confusion with transport reaction from cytosol to peroxisome NCD

119. phosphatidylglycerol transport, EC 3.1.3.18
   phosphatidylglycerol(1-) [extracellular space] <=> phosphatidylglycerol(1-) [cytoplasm]
   Evidence: PMID 2164460, 6290284

120. pyridoxine transport via diffusion
   pyridoxine [extracellular space] <=> pyridoxine [cytoplasm]
   Evidence: PMID 6380540

121. Pyridoxal transport
   pyridoxal [extracellular space] <=> pyridoxal [cytoplasm]
   Evidence: PMID 6380540

122. ribose transport via diffusion
   D-ribose [extracellular space] <=> D-ribose [cytoplasm]
   Evidence: PMID 15234337

123. ribose transport in via proton symporter
   H+ [extracellular space] + D-ribose [extracellular space] => H+ [cytoplasm] + D-ribose [cytoplasm]
   Evidence: PMID 15234337

124. RTOTAL transport
   fatty acid anion [extracellular space] <=> fatty acid anion [cytoplasm]
   Evidence: PMID 14598172

125. sphingosylphosphorylcholine transport (diffusion)
   sphingosylphosphocholine acid [cytoplasm] <=> sphingosylphosphocholine acid [extracellular space]
   Evidence: PMID 12069827

126. tetrahydrofolate transport via anion exchange
   H2O [cytoplasm] + (6S)-5,6,7,8-tetrahydrofolate(2-) [extracellular space] <=> H2O [extracellular space] + (6S)-5,6,7,8-tetrahydrofolate(2-) [cytoplasm]
   Genes: SLC19A1 [HGNC:10937]
   Evidence: PMID 11375437, 14770311

127. Vitamin D3 release
   calciol [cytoplasm] => calciol [extracellular space]
   Note: I am not sure how vitamin D3 is released from Skin cells based on Vitamins, G.F.M. Ball,2004, Blackwell publishing, 1st ed (book) pg.193 IT

128. xenobiotic transport
   16-hydroxypalmitate [extracellular space] <=> 16-hydroxypalmitate [cytoplasm]
   Note: unknown mechanism, related cyp P450 metabolism reactions NJ

129. 25 trihydroxy cholesterol transport
   7alpha,25-dihydroxycholesterol [cytoplasm] <=> 7alpha,25-dihydroxycholesterol [extracellular space]
   Note: unknown mechanism NJ

130. Xylitol transport via passive diffusion
   xylitol [extracellular space] <=> xylitol [cytoplasm]
   Evidence: PMID 6821187

131. Facilitated diffusion
   UTP(4-) [cytoplasm] <=> UTP(4-) [extracellular space]
   Evidence: PMID 179827, 9305892

132. Transport reaction
   Xanthurenic acid [cytoplasm] <=> Xanthurenic acid [extracellular space]
   Evidence: PMID 18124509, 6027578

133. ATP Exporter (ATP-E) TCDB:9.A.6.1.1
   ATP(4-) [cytoplasm] <=> ATP(4-) [extracellular space]
   Evidence: PMID 10913128, 11147574, 11557556, 12269403, 14613890, 15210701, 15958381, 17124168, 179827, 18697206, 3031070, 3244197, 9305892

134. Free diffusion, EC 4.2.1.1
   formaldehyde [extracellular space] <=> formaldehyde [cytoplasm]
   Evidence: PMID 10938543, 11493685, 12713833, 12747791, 14640555, 17259996, 17504134, 17826101, 7011879, 7672338

135. Utilized transport
   glutathionate(1-) [cytoplasm] => glutathionate(1-) [extracellular space]
   Evidence: PMID 15845416

136. Amino Acid-Polyamine-Organocation (APC) TCDB:2.A.3.8.15
   L-lysinium(1+) [extracellular space] + L-methionine [cytoplasm] => L-lysinium(1+) [cytoplasm] + L-methionine [extracellular space]
   Genes: SLC7A9 [HGNC:11067]
   Evidence: PMID 14770309, 14770310

137. Amino Acid-Polyamine-Organocation (APC) TCDB:2.A.3.8.15
   L-lysinium(1+) [extracellular space] + L-tryptophan [cytoplasm] => L-lysinium(1+) [cytoplasm] + L-tryptophan [extracellular space]
   Genes: SLC7A9 [HGNC:11067]
   Evidence: PMID 14770309, 14770310

138. Amino Acid-Polyamine-Organocation (APC) TCDB:2.A.3.8.15
   L-lysinium(1+) [extracellular space] + L-phenylalanine [cytoplasm] => L-lysinium(1+) [cytoplasm] + L-phenylalanine [extracellular space]
   Genes: SLC7A9 [HGNC:11067]
   Evidence: PMID 14770309, 14770310

139. Transport of L-Leucine into the cell and efflux of L-Phenylalanine out of the cell by LAT2 on the basolateral surfaces of kidney and intestine.
   L-leucine [extracellular space] + L-phenylalanine [cytoplasm] <=> L-phenylalanine [extracellular space] + L-leucine [cytoplasm]
   Evidence: PMID 10574970, 18195088
   Note: higer affinity for small neutral amino acids that LAT1, functions as exchanger (antiport system), at the basolateral surface of memebranes in transporting epithelia. Localized in the proximal tubule of kidney, small intestine. Lesser expression in ivary, placenta and brain. Heterodimerization with CD-98 for traficking of the complex to the mebrane. (Pflugers Arch-Eur J Physiol (2000) 440:503-512 DOI 10.1007/s00420000274). LAT2 carries both influx and efflux of phenylalanine, leucine and isoleucine, hence such reactions are reversible.

140. Amino Acid-Polyamine-Organocation (APC) TCDB:2.A.3.8.15
   L-lysinium(1+) [extracellular space] + L-leucine [cytoplasm] => L-lysinium(1+) [cytoplasm] + L-leucine [extracellular space]
   Genes: SLC7A9 [HGNC:11067]
   Evidence: PMID 14770309, 14770310

141. Amino Acid-Polyamine-Organocation (APC) TCDB:2.A.3.8.15
   L-asparagine [cytoplasm] + L-lysinium(1+) [extracellular space] => L-asparagine [extracellular space] + L-lysinium(1+) [cytoplasm]
   Genes: SLC7A9 [HGNC:11067]
   Evidence: PMID 14770309, 14770310

142. Amino Acid-Polyamine-Organocation (APC) TCDB:2.A.3.8.15
   L-lysinium(1+) [extracellular space] + L-valine [cytoplasm] => L-lysinium(1+) [cytoplasm] + L-valine [extracellular space]
   Genes: SLC7A9 [HGNC:11067]
   Evidence: PMID 14770309, 14770310

143. Amino Acid-Polyamine-Organocation (APC) TCDB:2.A.3.8.15
   L-lysinium(1+) [extracellular space] + L-isoleucine [cytoplasm] => L-lysinium(1+) [cytoplasm] + L-isoleucine [extracellular space]
   Genes: SLC7A9 [HGNC:11067]
   Evidence: PMID 14770309, 14770310

144. CHOLESTTDe vesicular transport
   cholesterol [cytoplasm] => cholesterol [extracellular space]
   Note: transported in chylomicrons into lymph

145. TAGHSTDe
   triglyceride [cytoplasm] => triglyceride [extracellular space]
   Note: transported in chylomicrons into lymph

146. difussion of glycerol accross the brush border membrane
   glycerol [extracellular space] <=> glycerol [cytoplasm]

147. uptake of Rtotal by enterocytes
   ATP(4-) [cytoplasm] + coenzyme A(4-) [cytoplasm] + fatty acid anion [extracellular space] + 4 H+ [cytoplasm] => AMP(2-) [cytoplasm] + diphosphate(3-) [cytoplasm] + fatty acyl-CoA [cytoplasm]
   Evidence: PMID 12856180, 10518211, 20086080, 2009
   Note: major intestinal fatty acid transport protein, may also act in co-ordination with acyl co-A synthetase. The transport is ATP driven, further the transporter itself has fatty acid activating enzymic properties (PMID: 12856180).

148. Exit of sulfocysteine into extra-cellular space
   S-sulfo-L-cysteine [cytoplasm] <=> S-sulfo-L-cysteine [extracellular space]
   Evidence: PMID 2621485
   Note: sulfocysteine is exfreted in urine

149. Transport of 4-methyl-2-oxopentanoate
   4-methyl-2-oxopentanoate [extracellular space] <=> 4-methyl-2-oxopentanoate [cytoplasm]

150. Transport of 5-amino-1-(5-phospho-D-ribosyl)imidazole-4-carboxamide(2-)
   5-amino-1-(5-phospho-D-ribosyl)imidazole-4-carboxamide(2-) [extracellular space] <=> 5-amino-1-(5-phospho-D-ribosyl)imidazole-4-carboxamide(2-) [cytoplasm]

151. Transport of N-carbamoyl-L-aspartate
   N-carbamoyl-L-aspartate(2-) [extracellular space] <=> N-carbamoyl-L-aspartate(2-) [cytoplasm]

152. Transport of L-malate
   (S)-malate(2-) [extracellular space] <=> (S)-malate(2-) [cytoplasm]

153. Postulated transport reaction
   riboflavin [extracellular space] <=> riboflavin [cytoplasm]
   Evidence: PMID 10049700, 10574970, 11389679, 11557028, 11564694, 12824232, 12930836, 14574404, 16288981, 911815

154. release of riboflavin into the portal blood.
   H2O [cytoplasm] + ATP(4-) [cytoplasm] + riboflavin [cytoplasm] => ADP(3-) [cytoplasm] + H+ [cytoplasm] + phosphate [cytoplasm] + riboflavin [extracellular space]
   Genes: SLC52A2 [HGNC:30224] or SLC52A1 [HGNC:30225]
   Evidence: PMID 20463145, 21854757, 24653705
   Note: both entry and exit of riboflavin from the enterocytes in energy dependant and Na+ independant. Carrier protein mediated. RIBFLVte rxn in the IEC reconstruction can be modified for GPR, since RFT3 is expressed only in brain. hRFT3, which could play an i

155. Amino Acid-Polyamine-Organocation (APC) TCDB:2.A.3.8.15
   L-lysinium(1+) [extracellular space] + L-tyrosine [cytoplasm] => L-lysinium(1+) [cytoplasm] + L-tyrosine [extracellular space]
   Genes: SLC7A9 [HGNC:11067]
   Evidence: PMID 14770309, 14770310

156. transport of L-Tyrosine into the cell and efflux of L-Phenylalanine out of the cell by LAT2 on the basolateral surfaces of kidney and intestine.
   L-tyrosine [extracellular space] + L-phenylalanine [cytoplasm] => L-phenylalanine [extracellular space] + L-tyrosine [cytoplasm]
   Evidence: PMID 10574970, 18195088
   Note: higer affinity for small neutral amino acids that LAT1, functions as exchanger (antiport system), at the basolateral surface of memebranes in transporting epithelia. Localized in the proximal tubule of kidney, small intestine. Lesser expression in ivary, placenta and brain. Heterodimerization with CD-98 for traficking of the complex to the mebrane. (Pflugers Arch-Eur J Physiol (2000) 440:503-512 DOI 10.1007/s00420000274).

157. release of nicotinate at the basolateral surface
   nicotinic acid [cytoplasm] => nicotinic acid [extracellular space]
   Note: diffusion process. Hypothetically created. Nothing much is known about nicain exit from the enterocytes.

158. Transport of Nicotinate
   H+ [extracellular space] + nicotinic acid [extracellular space] => H+ [cytoplasm] + nicotinic acid [cytoplasm]
   Genes: SLC22A13 [HGNC:8494]
   Evidence: PMID 21749321, 15728713, 18411268
   Note: nicotinate is essential for life expansion, needs to be re-absorbed. Can be either obtainedfrom diet, from tryptophan or breakdown of proteins. Low pH is required for an efficient uptake. The orphan transporter is highly operative in PCT og kidneys. Some authors have also suggested involvement of SLC5A8 in niacin uptake when niacin is administered at high pharmacological doses (PMID: 21749321).

Subsystem: Transport, extracellular